Plant polysaccharide degradation in Escherichia coli P0298942 15
Subsystem of AGORA2 Escherichia coli P0298942 15, a genome-scale metabolic model of Escherichia coli P0298942 15, version 2.01. It holds 3 reactions and 1 gene.

1. a-galactosidase (melibiose), EC 3.2.1.22
   H2O + Melibiose → D-Galactose + D-glucose  (cytosol)
   Genes: ECP029894215_RS24340

2. a-galactosidase (stachyose), EC 3.2.1.22
   H2O + Stachyose ⇌ D-Galactose + Raffinose  (cytosol)
   Genes: ECP029894215_RS24340

3. Raffinose galactohydrolase, EC 3.2.1.22
   H2O + Raffinose → D-Galactose + Sucrose  (cytosol)
   Genes: ECP029894215_RS24340